One subsystem of NT5004 (franciscozorrilla/melanie_screen_GEMs), a genome-scale metabolic model of an organism or community that the file does not name: 24 reactions and 26 genes.
The model file names no subsystems; reactions are grouped by the subsystem or pathway that their identifiers have in BiGG, VMH, KEGG or MetaCyc, so a group may be only a fragment of its pathway.

1. 3-deoxy-D-arabino-heptulosonate 7-phosphate synthetase, EC 2.5.1.54
   D-Erythrose 4-phosphate + H2O + Phosphoenolpyruvate => 2-Dehydro-3-deoxy-D-arabino-heptonate 7-phosphate + Phosphate  (cytosol)
   Genes: NZ_CP040530_1_1829

2. 3-dehydroquinate synthase, EC 4.2.3.4
   2-Dehydro-3-deoxy-D-arabino-heptonate 7-phosphate => 3-Dehydroquinate + Phosphate  (cytosol)
   Genes: NZ_CP040530_1_1871

3. 3-dehydroquinate dehydratase, irreversible, EC 4.2.1.10
   3-Dehydroquinate => 3-Dehydroshikimate + H2O  (cytosol)
   Genes: NZ_CP040530_1_707

4. Shikimate dehydrogenase, EC 1.1.1.282
   3-Dehydroshikimate + H+ + NADPH <=> NADP+ + Shikimate  (cytosol)
   Genes: NZ_CP040530_1_2118

5. Shikimate kinase, EC 2.7.1.71
   ATP + Shikimate => ADP + H+ + Shikimate 5-phosphate  (cytosol)
   Genes: NZ_CP040530_1_1871

6. 3-phosphoshikimate 1-carboxyvinyltransferase, EC 2.5.1.19
   Phosphoenolpyruvate + Shikimate 5-phosphate <=> 5-O-(1-Carboxyvinyl)-3-phosphoshikimate + Phosphate  (cytosol)
   Genes: NZ_CP040530_1_45

7. Chorismate synthase, EC 4.2.3.5
   5-O-(1-Carboxyvinyl)-3-phosphoshikimate => Chorismate + Phosphate  (cytosol)
   Genes: NZ_CP040530_1_4830

8. Anthranilate synthase, EC 4.1.3.27
   Chorismate + L-Glutamine => Anthranilate + L-Glutamate + H+ + Pyruvate  (cytosol)
   Genes: NZ_CP040530_1_3239 or NZ_CP040530_1_3240 or (NZ_CP040530_1_3239 and NZ_CP040530_1_3240) or (NZ_CP040530_1_3239 and NZ_CP040530_1_3486)

9. Anthranilate phosphoribosyltransferase, EC 2.4.2.18
   Anthranilate + 5-Phospho-alpha-D-ribose 1-diphosphate => Diphosphate + N-(5-Phospho-D-ribosyl)anthranilate  (cytosol)
   Genes: NZ_CP040530_1_3238 or NZ_CP040530_1_3239 or NZ_CP040530_1_3240

10. Phosphoribosylanthranilate isomerase (irreversible), EC 5.3.1.24
   N-(5-Phospho-D-ribosyl)anthranilate => 1-(2-Carboxyphenylamino)-1-deoxy-D-ribulose 5-phosphate  (cytosol)
   Genes: NZ_CP040530_1_3236

11. Indole-3-glycerol-phosphate synthase, EC 4.1.1.48
   1-(2-Carboxyphenylamino)-1-deoxy-D-ribulose 5-phosphate + H+ => C'-(3-Indolyl)-glycerol 3-phosphate + CO2 + H2O  (cytosol)
   Genes: NZ_CP040530_1_3237

12. Tryptophan synthase (indoleglycerol phosphate), EC 4.2.1.20
   C'-(3-Indolyl)-glycerol 3-phosphate + L-Serine => Glyceraldehyde 3-phosphate + H2O + L-Tryptophan  (cytosol)
   Genes: NZ_CP040530_1_3235 or (NZ_CP040530_1_2572 and NZ_CP040530_1_3235) or (NZ_CP040530_1_2572 and NZ_CP040530_1_3241) or (NZ_CP040530_1_3235 and NZ_CP040530_1_3241)

13. Tryptophanase (L-tryptophan), EC 4.1.99.1
   H2O + L-Tryptophan <=> Indole + Ammonium + Pyruvate  (cytosol)
   Genes: NZ_CP040530_1_4227

14. Tryptophan synthase (indole), EC 4.2.1.20
   Indole + L-Serine => H2O + L-Tryptophan  (cytosol)
   Genes: NZ_CP040530_1_2572 or NZ_CP040530_1_3241

15. Tryptophan synthase (indoleglycerol phosphate), EC 4.2.1.20
   C'-(3-Indolyl)-glycerol 3-phosphate => Glyceraldehyde 3-phosphate + Indole  (cytosol)
   Genes: NZ_CP040530_1_3235

16. Phenylalanine transaminase, EC 2.6.1.9
   2-Oxoglutarate + L-Phenylalanine <=> L-Glutamate + Phenylpyruvate  (cytosol)
   Genes: NZ_CP040530_1_1260 or NZ_CP040530_1_1830 or NZ_CP040530_1_275 or NZ_CP040530_1_3253

17. Tyrosine transaminase, EC 2.6.1.1, 2.6.1.5, 2.6.1.57
   2-Oxoglutarate + L-Tyrosine <=> 3-(4-Hydroxyphenyl)pyruvate + L-Glutamate  (cytosol)
   Genes: NZ_CP040530_1_1260 or NZ_CP040530_1_1830 or NZ_CP040530_1_275 or NZ_CP040530_1_3253

18. Indolepyruvate ferredoxin oxidoreductase (hydroxyphenylpyvurate)
   3-(4-Hydroxyphenyl)pyruvate + CoA + Ferredoxin (oxidized form 4:2) <=> CO2 + H+ + 4 Hydroxyphenylacetyl CoA C29H42N7O18P3S + Ferredoxin (reduced form 4:2)  (cytosol)
   Genes: NZ_CP040530_1_3138 or (NZ_CP040530_1_3038 and NZ_CP040530_1_3039 and NZ_CP040530_1_3041)

19. Indolepyruvate ferredoxin oxidoreductase (phenylpyvurate)
   CoA + Phenylpyruvate + Ferredoxin (oxidized form 4:2) <=> CO2 + H+ + Phenylacetyl-CoA + Ferredoxin (reduced form 4:2)  (cytosol)
   Genes: NZ_CP040530_1_3138 or (NZ_CP040530_1_3038 and NZ_CP040530_1_3039 and NZ_CP040530_1_3041)

20. Indolepyruvate ferredoxin oxidoreductase
   CoA + Indolepyruvate + Ferredoxin (oxidized form 4:2) <=> CO2 + H+ + Ferredoxin (reduced form 4:2) + S-2-(indol-3-yl)acetyl-CoA  (cytosol)
   Genes: NZ_CP040530_1_3138 or (NZ_CP040530_1_3038 and NZ_CP040530_1_3039 and NZ_CP040530_1_3041)

21. Chorismate mutase, EC 5.4.99.5
   Chorismate => Prephenate  (cytosol)
   Genes: NZ_CP040530_1_1828 or NZ_CP040530_1_1829 or NZ_CP040530_1_1831

22. Prephenate dehydrogenase, EC 1.3.1.12
   NAD+ + Prephenate => 3-(4-Hydroxyphenyl)pyruvate + CO2 + NADH  (cytosol)
   Genes: NZ_CP040530_1_1828

23. Prephenate dehydratase, EC 4.2.1.91
   H+ + Prephenate => CO2 + H2O + Phenylpyruvate  (cytosol)
   Genes: NZ_CP040530_1_1831

24. Indole 3 pyruvate decarboxylase, EC 4.1.1.74
   H+ + Indolepyruvate <=> CO2 + Indole 3 acetaldehyde  (cytosol)

Subsystem: Tyrosine, Tryptophan, and Phenylalanine Metabolism